Cardiolipin Biosynthesis CL(16:0/18:1(9Z)/18:1(9Z)/20:4(5Z,8Z,11Z,14Z)) (SMP0027235, PW028112)

Organism: Homo sapiens
Category: Metabolite Pathway / Metabolic

Description
Cardiolipin (CL) is an important component of the inner mitochondrial membrane where it constitutes about 20% of the total lipid composition. It is essential for the optimal function of numerous enzymes that are involved in mitochondrial energy metabolism. (Wikipedia) Cardiolipin biosynthesis occurs mainly in the mitochondria, but there also exists an alternative synthesis route for CDP-diacylglycerol that takes place in the endoplasmic reticulum. This second route may supplement this pathway. All membrane-localized enzymes are coloured dark green in the image. First, dihydroxyacetone phosphate (or glycerone phosphate) from glycolysis is used by the cytosolic enzyme glycerol-3-phosphate dehydrogenase [NAD(+)] to synthesize sn-glycerol 3-phosphate. Second, the mitochondrial outer membrane enzyme glycerol-3-phosphate acyltransferase esterifies an acyl-group to the sn-1 position of sn-glycerol 3-phosphate to form 1-acyl-sn-glycerol 3-phosphate (lysophosphatidic acid or LPA). Third, the enzyme 1-acyl-sn-glycerol-3-phosphate acyltransferase converts LPA into phosphatidic acid (PA or 1,2-diacyl-sn-glycerol 3-phosphate) by esterifying an acyl-group to the sn-2 position of the glycerol backbone. PA is then transferred to the inner mitochondrial membrane to continue cardiolipin synthesis. Fourth, magnesium-dependent phosphatidate cytidylyltransferase catalyzes the conversion of PA into CDP-diacylglycerol. Fifth, CDP-diacylglycerol--glycerol-3-phosphate 3-phosphatidyltransferase synthesizes phosphatidylglycerophosphate (PGP). Sixth, phosphatidylglycerophosphatase and protein-tyrosine phosphatase dephosphorylates PGP to form phosphatidylglycerol (PG). Last, cardiolipin synthase catalyzes the synthesis of cardiolipin by transferring a phosphatidyl group from a second CDP-diacylglycerol to PG. It requires a divalent metal cation cofactor.

Reactions and transport
1. NADH + Dihydroxyacetone phosphate + Hydrogen Ion => NAD + Glycerol 3-phosphate; catalyst: Glycerol-3-phosphate dehydrogenase [NAD(+)], cytoplasmic (GPD1)
2. Palmityl-CoA + Glycerol 3-phosphate => Coenzyme A + LPA(16:0/0:0); catalyst: Glycerol-3-phosphate acyltransferase 1, mitochondrial (GPAM)
3. Oleoyl-CoA + LPA(16:0/0:0) => Coenzyme A + PA(16:0/18:1(9Z)); catalyst: 1-acyl-sn-glycerol-3-phosphate acyltransferase epsilon (AGPAT5)
4. PA(16:0/18:1(9Z)) + Cytidine triphosphate => CDP-DG(16:0/18:1(9Z)) + Pyrophosphate; catalyst: Phosphatidate cytidylyltransferase 2 (CDS2); EC 2.7.7.41
5. CDP-DG(16:0/18:1(9Z)) + Glycerol 3-phosphate => Cytidine monophosphate + PGP(16:0/18:1(9Z)); catalyst: CDP-diacylglycerol--glycerol-3-phosphate 3-phosphatidyltransferase, mitochondrial (PGS1); EC 2.7.8.5
6. Water + PGP(16:0/18:1(9Z)) => PG(16:0/18:1(9Z)) + Phosphate; catalyst: Phosphatidylglycerophosphatase and protein-tyrosine phosphatase 1 (PTPMT1)
7. PG(16:0/18:1(9Z)) + CDP-DG(18:1(9Z)/20:4(5Z,8Z,11Z,14Z)) => CL(16:0/18:1(9Z)/18:1(9Z)/20:4(5Z,8Z,11Z,14Z)) + Cytidine monophosphate; catalyst: Cardiolipin synthase (CRLS1)

Linked pathways
Glycolysis via Dihydroxyacetone phosphate

Proteins
Phosphatidate cytidylyltransferase 2 (CDS2, O95674); Cardiolipin synthase (CRLS1, Q9UJA2); CDP-diacylglycerol--glycerol-3-phosphate 3-phosphatidyltransferase, mitochondrial (PGS1, Q32NB8); Glycerol-3-phosphate acyltransferase 1, mitochondrial (GPAM, Q9HCL2); Glycerol-3-phosphate dehydrogenase [NAD(+)], cytoplasmic (GPD1, P21695); Phosphatidylglycerophosphatase and protein-tyrosine phosphatase 1 (PTPMT1, Q8WUK0); 1-acyl-sn-glycerol-3-phosphate acyltransferase epsilon (AGPAT5, Q9NUQ2)

Metabolites
CDP-DG(16:0/18:1(9Z)); CDP-DG(18:1(9Z)/20:4(5Z,8Z,11Z,14Z)); CL(16:0/18:1(9Z)/18:1(9Z)/20:4(5Z,8Z,11Z,14Z)); Coenzyme A; Cytidine monophosphate; Cytidine triphosphate; Dihydroxyacetone phosphate; Glycerol 3-phosphate; Hydrogen Ion; LPA(16:0/0:0); NAD; NADH; Oleoyl-CoA; PA(16:0/18:1(9Z)); PG(16:0/18:1(9Z)); PGP(16:0/18:1(9Z)); Palmityl-CoA; Phosphate; Pyrophosphate; Water

References
PMID 16678169, PMID 21173190, PMID 22409430, PMID 18238778, PMID 16460752, PMID 24549054, PMID 7772607, PMID 14702039, PMID 17974005